Cardiolipin Biosynthesis CL(18:1(9Z)/14:0/16:0/20:5(5Z,8Z,11Z,14Z,17Z)) (SMP0651748)

Organism: Rattus norvegicus
Category: Metabolite Pathway / Metabolic
Propagated by homology from SMP0213867

Summary
Cardiolipin (CL) is an important component of the inner mitochondrial membrane where it constitutes about 20% of the total lipid composition. It is essential for the optimal function of numerous enzymes that are involved in mitochondrial energy metabolism (Wikipedia). Cardiolipin biosynthesis occurs mainly in the mitochondria, but there also exists an alternative synthesis route for CDP-diacylglycerol that takes place in the endoplasmic reticulum. This second route may supplement this pathway. All membrane-localized enzymes are coloured dark green in the image. First, dihydroxyacetone phosphate (or glycerone phosphate) from glycolysis is used by the cytosolic enzyme glycerol-3-phosphate dehydrogenase [NAD(+)] to synthesize sn-glycerol 3-phosphate. Second, the mitochondrial outer membrane enzyme glycerol-3-phosphate acyltransferase esterifies an acyl-group to the sn-1 position of sn-glycerol 3-phosphate to form 1-acyl-sn-glycerol 3-phosphate (lysophosphatidic acid or LPA). Third, the enzyme 1-acyl-sn-glycerol-3-phosphate acyltransferase converts LPA into phosphatidic acid (PA or 1,2-diacyl-sn-glycerol 3-phosphate) by esterifying an acyl-group to the sn-2 position of the glycerol backbone. PA is then transferred to the inner mitochondrial membrane to continue cardiolipin synthesis. Fourth, magnesium-dependent phosphatidate cytidylyltransferase catalyzes the conversion of PA into CDP-diacylglycerol. Fifth, CDP-diacylglycerol--glycerol-3-phosphate 3-phosphatidyltransferase synthesizes phosphatidylglycerophosphate (PGP). Sixth, phosphatidylglycerophosphatase and protein-tyrosine phosphatase dephosphorylates PGP to form phosphatidylglycerol (PG). Last, cardiolipin synthase catalyzes the synthesis of cardiolipin by transferring a phosphatidyl group from a second CDP-diacylglycerol to PG. It requires a divalent metal cation cofactor.

References
PMID 15057822, PMID 22673903, PMID 15489334, PMID 15632090